SRR9220455.asm1 (Gibbons-Lab/2021_microbiome_course_data): Sulfur metabolism
Organism: an organism or community that the file does not name
5 reactions and 5 genes.
The model file names no subsystems; reactions are grouped by the subsystem or pathway that their identifiers have in BiGG, VMH, KEGG or MetaCyc, so a group may be only a fragment of its pathway.

1. Adenosine 5'-phosphosulfate reductase; (APSR), EC 1.8.4.10
   Adenosine 5'-phosphosulfate + Reduced thioredoxin -> AMP + 2 H+ + Sulfite + Oxidized thioredoxin  (cytosol)
   Genes: k141_113_6 or k141_122_48 or k141_29_17
   KEGG R07176; MetaNetX MNXR95901

2. Adenosine 5  phosphosulfate reductase (APSR2)
   Adenosine 5'-phosphosulfate + Glutaredoxin (reduced) -> AMP + Glutaredoxin (oxidized) + 2 H+ + Sulfite  (cytosol)
   Genes: k141_95_75

3. FMNH2 dependent monooxygenase  pentanesulfonate (FDMO5)
   Reduced FMN + O2 + Pentanesulfonate -> FMN C17H19N4O9P + H2O + H+ + Pentanal + Sulfite  (cytosol)
   Genes: k141_20_73
   MetaNetX MNXR99493

4. FMNH2 dependent monooxygenase (FDMOtau)
   Reduced FMN + O2 + Taurine -> Aminoacetaldehyde + FMN C17H19N4O9P + H2O + H+ + Sulfite  (cytosol)
   Genes: k141_20_73
   MetaNetX MNXR99498

5. Aminoacetaldehyde oxidation (ALDD31)
   Aminoacetaldehyde + H2O + NAD+ <-> Glycine + 2 H+ + NADH  (cytosol)
   MetaNetX MNXR95752

Genes: k141_113_6, k141_122_48, k141_29_17, k141_95_75, k141_20_73